One subsystem of Lactobacillus lindneri strain TMW 1.481 (Tjmoutinho/Lactobacillus), a genome-scale metabolic model of Fructilactobacillus lindneri: 3 reactions and 3 genes.
The model file names no subsystems; reactions are grouped by the subsystem or pathway that their identifiers have in BiGG, VMH, KEGG or MetaCyc, so a group may be only a fragment of its pathway.

1. N-Formyl-L-aspartate amidohydrolase, EC 3.5.1.15, 3.5.1.8
   H2O + N-Formyl-L-aspartate <-> L-Aspartate + Formate  (cytosol)
   Genes: 53444_._21_._peg_._712

2. N-Formimino-L-glutamate formiminohydrolase, EC 3.5.3.8
   L-Glutamate + Formamide -> H2O + N-Formimino-L-glutamate  (cytosol)
   Genes: 53444_._21_._peg_._728

3. 5-Formiminotetrahydrofolate:L-glutamate N-formiminotransferase, EC 2.1.2.5
   L-Glutamate + 5-Formiminotetrahydrofolate <-> Tetrahydrofolate + N-Formimino-L-glutamate  (cytosol)
   Genes: 53444_._21_._peg_._1122

Subsystem: Histidine metabolism